# De Novo Triacylglycerol Biosynthesis TG(20:3(5Z,8Z,11Z)/22:0/22:4(7Z,10Z,13Z,16Z)) (SMP0091928, PW092949)

Organism: Rattus norvegicus
Category: Metabolic

## Reactions and transport
1. NADH + Dihydroxyacetone phosphate + Hydrogen Ion => NAD + Glycerol 3-phosphate; catalyst: Glycerol-3-phosphate dehydrogenase [NAD(+)], cytoplasmic (Gpd1l)
2. Meadoyl-CoA + Glycerol 3-phosphate => Coenzyme A + LPA(20:3(5Z,8Z,11Z)/0:0); catalyst: Glycerol-3-phosphate acyltransferase 2, mitochondrial (Gpat2)
3. Transport: LPA(20:3(5Z,8Z,11Z)/0:0) [Mitochondrial Outer Membrane] => LPA(20:3(5Z,8Z,11Z)/0:0) [Endoplasmic Reticulum Membrane]
4. Docosanoyl-CoA + LPA(20:3(5Z,8Z,11Z)/0:0) => Coenzyme A + PA(20:3(5Z,8Z,11Z)/22:0); catalyst: 1-acylglycerol-3-phosphate O-acyltransferase 1
5. Water + PA(20:3(5Z,8Z,11Z)/22:0) => Phosphate + DG(20:3(5Z,8Z,11Z)/22:0/0:0); catalyst: Lipin 2
6. Adrenoyl-CoA + DG(20:3(5Z,8Z,11Z)/22:0/0:0) => Coenzyme A + TG(20:3(5Z,8Z,11Z)/22:0/22:4(7Z,10Z,13Z,16Z)); catalyst: Diacylglycerol O-acyltransferase (Dgat1)

## Linked pathways
Glycolysis via Dihydroxyacetone phosphate

## Proteins
Glycerol-3-phosphate dehydrogenase [NAD(+)] (Gpd1l, D3ZAP9); Glycerol-3-phosphate acyltransferase 2, mitochondrial (Gpat2, D3ZI76); 1-acylglycerol-3-phosphate O-acyltransferase 1; Lipin 2; Diacylglycerol O-acyltransferase 1 (Dgat1, Q9ERM3)

## Metabolites
Adrenoyl-CoA; Coenzyme A; DG(20:3(5Z,8Z,11Z)/22:0/0:0); Dihydroxyacetone phosphate; Docosanoyl-CoA; Glycerol 3-phosphate; Hydrogen Ion; LPA(20:3(5Z,8Z,11Z)/0:0); Meadoyl-CoA; NAD; NADH; PA(20:3(5Z,8Z,11Z)/22:0); Phosphate; TG(20:3(5Z,8Z,11Z)/22:0/22:4(7Z,10Z,13Z,16Z)); Water

## Summary
A triglyceride (TG, triacylglycerol, TAG, or triacylglyceride) is an ester derived from glycerol and three fatty acids. Triglycerides are the main constituents of body fat in humans and other animals, as well as vegetable fat. They are also present in the blood to enable the bidirectional transference of adipose fat and blood glucose from the liver, and are a major component of human skin oils (Wikipedia). De novo biosynthesis of triglycerides is also known as the phosphatidic acid pathway, and it is mainly associated with the liver and adipose tissue. All membrane-localized enzymes are coloured dark green in the image. First, dihydroxyacetone phosphate (or glycerone phosphate) from glycolysis is used by the cytosolic enzyme glycerol-3-phosphate dehydrogenase [NAD(+)] to synthesize sn-glycerol 3-phosphate. Second, the mitochondrial outer membrane enzyme glycerol-3-phosphate acyltransferase esterifies an acyl-group to the sn-1 position of sn-glycerol 3-phosphate to form 1-acyl-sn-glycerol 3-phosphate (lysophosphatidic acid or LPA). The next three steps are localized to the endoplasmic reticulum membrane. The enzyme 1-acyl-sn-glycerol-3-phosphate acyltransferase converts LPA into phosphatidic acid (1,2-diacyl-sn-glycerol 3-phosphate) by esterifying an acyl-group to the sn-2 position of the glycerol backbone. Next, magnesium-dependent phosphatidate phosphatase catalyzes the conversion of phosphatidic acid into diacylglycerol. Last, the enzyme diacylglycerol O-acyltransferase synthesizes triacylglycerol from diacylglycerol and a fatty acyl-CoA.